blankName (saracardoso/Metabolic_Models): ROS detoxification
Organism: Homo sapiens
10 reactions and 4 genes.

- 2 H+ + 2 O2- -> H2O2 + O2 in the cytosol. MAR03960 (EC 1.15.1.1), encoded by SOD3 or SOD2 or SOD1. PMID 17603022, 6240978, 7876265. Closed in the default model.
- 2 H2O2 -> 2 H2O + O2 in the cytosol. MAR03980 (EC 1.11.1.6), encoded by CAT. PMID 12054464, 1657986.
- 2 H2O2 -> 2 H2O + O2 in the mitochondria. MAR03982 (EC 1.11.1.6), encoded by CAT. PMID 12054464, 1657986.
- bilirubin + bilirubin-bisglucuronoside -> 2 bilirubin-monoglucuronoside in the endoplasmic reticulum. MAR04767 (EC 2.4.1.95), no gene assigned. Closed in the default model.
- hydroxide -> hydroxyl radical in the cytosol. MAR06608, no gene assigned. Closed in the default model.
- 2 H+ + 2 O2- -> H2O2 + O2 in the extracellular. MAR08409 (EC 1.15.1.1), encoded by SOD3. Closed in the default model.
- 2 H+ + 2 O2- -> H2O2 + O2 in the mitochondria. MAR08410 (EC 1.15.1.1), encoded by SOD2.
- 2 H+ + 2 O2- -> H2O2 + O2 in the nucleus. MAR08413 (EC 1.15.1.1), encoded by SOD1.
- 2 H+ + 2 O2- -> H2O2 + O2 in the peroxisome. MAR08415 (EC 1.15.1.1), encoded by SOD1.
- 2 H2O2 -> 2 H2O + O2 in the endoplasmic reticulum. Catalase, no gene assigned.

Genes: SOD3, SOD2, SOD1, CAT